Pathway: C5-Branched dibasic acid metabolism - Staphylococcus aureus M1 (MRSA)
KEGG pathway saum00660
Organism: Staphylococcus aureus M1 (MRSA) (Prokaryotes > Bacteria > Bacilli > Staphylococcus)
The steps and any description are KEGG's general ones. This genome's genes are matched to them by orthology.
Class: Metabolism > Carbohydrate metabolism

[Isoleucine biosynthesis, pyruvate => 2-oxobutanoate (module M00535, partly present)]
(1) Pyruvate => (R)-2-Methylmalate. Reaction R07399. No gene is listed for this step.
(2) (R)-2-Methylmalate <=> 2-Methylmaleate. (R)-2-Methylmalate <=> 2-Methylmaleate + H2O (R03896, EC 4.2.1.35). Catalysed by 3-isopropylmalate/(R)-2-methylmalate dehydratase large subunit: BN843_20920; 3-isopropylmalate/(R)-2-methylmalate dehydratase small subunit: BN843_20930.
(3) 2-Methylmaleate <=> D-erythro-3-Methylmalate. 2-Methylmaleate + H2O <=> D-erythro-3-Methylmalate (R03898, EC 4.2.1.35). Catalysed by 3-isopropylmalate/(R)-2-methylmalate dehydratase large subunit: BN843_20920; 3-isopropylmalate/(R)-2-methylmalate dehydratase small subunit: BN843_20930.
(4) D-erythro-3-Methylmalate <=> 2-Oxobutanoate. 2-Oxobutanoate + CO2 + NADH + H+ <=> D-erythro-3-Methylmalate + NAD+ (R00994, EC 1.1.1.85). Catalysed by 3-isopropylmalate dehydrogenase: BN843_20910.

[Further reactions]
Pyruvate => (S)-2-Acetolactate. (S)-2-Acetolactate + CO2 <=> 2 Pyruvate (R00226, EC 2.2.1.6). Catalysed by acetolactate synthase I/II/III large subunit: BN843_20870, BN843_22490; acetolactate synthase I/III small subunit: BN843_20880.
(S)-2-Acetolactate => (R)-Acetoin. (S)-2-Acetolactate <=> (R)-Acetoin + CO2 (R02948, EC 4.1.1.5). Catalysed by acetolactate decarboxylase: BN843_22480, BN843_26370.
Itaconate <=> Itaconyl-CoA. ATP + Itaconate + CoA <=> ADP + Orthophosphate + Itaconyl-CoA (R02404, EC 6.2.1.5). Catalysed by succinyl-CoA synthetase alpha subunit: BN843_11540; succinyl-CoA synthetase beta subunit: BN843_11530.
